Aminobenzoate degradation - Sphingomonas sp. So64.6b
KEGG pathway spso00627
Organism: Sphingomonas sp. So64.6b (Prokaryotes > Bacteria > Alphaproteobacteria > Sphingomonas)
Projected from a reference pathway through KEGG orthologs, so not all of it need apply to this organism.
Only part of this genome's gene assignments is listed here.
Class: Metabolism > Xenobiotics biodegradation and metabolism

[Reactions]
  3,4-Dihydroxybenzoate => 4-Carboxy-2-hydroxymuconate semialdehyde. 3,4-Dihydroxybenzoate + Oxygen <=> 4-Carboxy-2-hydroxymuconate semialdehyde (R01632, EC 1.13.11.8). Catalysed by protocatechuate 4,5-dioxygenase, alpha chain: ligA (G4G27_09390), ligA (G4G27_09420).
  3-O-Methylgallate => 2-Pyrone-4,6-dicarboxylate. 3-O-Methylgallate + Oxygen <=> 2-Pyrone-4,6-dicarboxylate + Methanol (R04280, EC 1.13.11.8). Catalysed by protocatechuate 4,5-dioxygenase, alpha chain: ligA.
  Gallate => (1E)-4-Oxobut-1-ene-1,2,4-tricarboxylate. Gallate + Oxygen <=> (1E)-4-Oxobut-1-ene-1,2,4-tricarboxylate (R09565, EC 1.13.11.8). Catalysed by protocatechuate 4,5-dioxygenase, alpha chain: ligA.
  3-O-Methylgallate => 4-Carboxy-2-hydroxy-6-methoxy-6-oxohexa-2,4-dienoate. 3-O-Methylgallate + Oxygen <=> 4-Carboxy-2-hydroxy-6-methoxy-6-oxohexa-2,4-dienoate (R09272, EC 1.13.11.8). Catalysed by protocatechuate 4,5-dioxygenase, alpha chain: ligA.
